A KEGG organism pathway
Organism: Rhodococcus antarcticus (Prokaryotes > Bacteria > Actinomycetota > Rhodococcus)
Genes are placed on KEGG's reference pathway by orthology. The organism may not use every step.

[Reaction sequence 1]
Step 1: D-Fructose 6-phosphate => D-Glucosamine 6-phosphate. L-Glutamine + D-Fructose 6-phosphate <=> L-Glutamate + D-Glucosamine 6-phosphate (R00768, EC 2.6.1.16). Catalysed by glutamine---fructose-6-phosphate transaminase (isomerizing): glmS (RHODO2019_02505).
Step 2: D-Glucosamine 6-phosphate => alpha-D-Glucosamine 1-phosphate. alpha-D-Glucosamine 1-phosphate <=> D-Glucosamine 6-phosphate (R02060, EC 5.4.2.10). Catalysed by phosphoglucosamine mutase: glmM (RHODO2019_02480).
Step 3: alpha-D-Glucosamine 1-phosphate => N-Acetyl-alpha-D-glucosamine 1-phosphate. Acetyl-CoA + alpha-D-Glucosamine 1-phosphate <=> CoA + N-Acetyl-alpha-D-glucosamine 1-phosphate (R05332, EC 2.3.1.157). Catalysed by bifunctional UDP-N-acetylglucosamine pyrophosphorylase / glucosamine-1-phosphate N-acetyltransferase: glmU (RHODO2019_12990).
Step 4: N-Acetyl-alpha-D-glucosamine 1-phosphate => UDP-N-acetyl-alpha-D-glucosamine. UTP + N-Acetyl-alpha-D-glucosamine 1-phosphate <=> Diphosphate + UDP-N-acetyl-alpha-D-glucosamine (R00416, EC 2.7.7.23). Catalysed by bifunctional UDP-N-acetylglucosamine pyrophosphorylase / glucosamine-1-phosphate N-acetyltransferase: glmU.
Step 5: UDP-N-acetyl-alpha-D-glucosamine => UDP-N-acetyl-3-(1-carboxyvinyl)-D-glucosamine. Phosphoenolpyruvate + UDP-N-acetyl-alpha-D-glucosamine <=> UDP-N-acetyl-3-(1-carboxyvinyl)-D-glucosamine + Orthophosphate (R00660, EC 2.5.1.7). Catalysed by UDP-N-acetylglucosamine 1-carboxyvinyltransferase: murA (RHODO2019_03885).
Step 6: UDP-N-acetyl-3-(1-carboxyvinyl)-D-glucosamine => UDP-N-acetylmuramate. UDP-N-acetylmuramate + NAD+ <=> UDP-N-acetyl-3-(1-carboxyvinyl)-D-glucosamine + NADH + H+ (R03191, EC 1.3.1.98). Catalysed by UDP-N-acetylmuramate dehydrogenase: RHODO2019_01585. Alternatively: UDP-N-acetylmuramate + NADP+ <=> UDP-N-acetyl-3-(1-carboxyvinyl)-D-glucosamine + NADPH + H+ (R03192, EC 1.3.1.98). Catalysed by UDP-N-acetylmuramate dehydrogenase: RHODO2019_01585.

[Reaction sequence 2]
Step 1: alpha-D-Glucose => alpha-D-Glucose 6-phosphate. ATP + alpha-D-Glucose <=> ADP + alpha-D-Glucose 6-phosphate (R01786, EC 2.7.1.2). Catalysed by glucokinase: RHODO2019_10005, RHODO2019_17360, RHODO2019_17515. Alternatively: Polyphosphate + alpha-D-Glucose <=> Polyphosphate + alpha-D-Glucose 6-phosphate (R02189, EC 2.7.1.63). Catalysed by polyphosphate glucokinase: RHODO2019_05545.
Step 2: alpha-D-Glucose 6-phosphate => D-Glucose 1-phosphate. D-Glucose 1-phosphate <=> alpha-D-Glucose 6-phosphate (R00959, EC 5.4.2.2). Catalysed by phosphoglucomutase: pgm (RHODO2019_11865).
Step 3: D-Glucose 1-phosphate => UDP-glucose. UTP + D-Glucose 1-phosphate <=> Diphosphate + UDP-glucose (R00289, EC 2.7.7.9). Catalysed by UTP--glucose-1-phosphate uridylyltransferase: RHODO2019_13145.

[Reaction sequence 3]
Step 1: D-Glucose 1-phosphate => dTDP-glucose. dTTP + D-Glucose 1-phosphate <=> Diphosphate + dTDP-glucose (R02328, EC 2.7.7.24). Catalysed by glucose-1-phosphate thymidylyltransferase: rfbA (RHODO2019_15645).
Step 2: dTDP-glucose => dTDP-4-oxo-6-deoxy-D-glucose. dTDP-glucose <=> dTDP-4-oxo-6-deoxy-D-glucose + H2O (R06513, EC 4.2.1.46). Catalysed by dTDP-glucose 4,6-dehydratase: rfbB (RHODO2019_03460).
Step 3: dTDP-4-oxo-6-deoxy-D-glucose <=> dTDP-4-dehydro-beta-L-rhamnose (R06514, EC 5.1.3.13). Catalysed by dTDP-4-dehydrorhamnose 3,5-epimerase: RHODO2019_12065.
Step 4: dTDP-4-dehydro-beta-L-rhamnose => dTDP-L-rhamnose. dTDP-L-rhamnose + NADP+ <=> dTDP-4-dehydro-beta-L-rhamnose + NADPH + H+ (R02777, EC 1.1.1.133). Catalysed by dTDP-4-dehydrorhamnose reductase: rfbD (RHODO2019_03465).

[Reaction sequence 4]
Step 1: D-Fructose 6-phosphate <=> D-Mannose 6-phosphate. D-Mannose 6-phosphate <=> D-Fructose 6-phosphate (R00772, EC 5.3.1.8). Catalysed by mannose-6-phosphate isomerase: manA (RHODO2019_03545).
Step 2: D-Mannose 6-phosphate <=> D-Mannose 1-phosphate (R01818, EC 5.4.2.8). Catalysed by phosphomannomutase: RHODO2019_02895, RHODO2019_03530.
Step 3: D-Mannose 1-phosphate => GDP-mannose. GTP + D-Mannose 1-phosphate <=> Diphosphate + GDP-mannose (R00885, EC 2.7.7.13). Catalysed by mannose-1-phosphate guanylyltransferase: RHODO2019_03480.

[Reaction sequence 5]
Step 1: alpha-D-Galactose => alpha-D-Galactose 1-phosphate. ATP + alpha-D-Galactose <=> ADP + alpha-D-Galactose 1-phosphate (R01092, EC 2.7.1.6). Catalysed by galactokinase: galK (RHODO2019_14795).
Step 2: alpha-D-Galactose 1-phosphate => UDP-alpha-D-galactose. UDP-glucose + alpha-D-Galactose 1-phosphate <=> D-Glucose 1-phosphate + UDP-alpha-D-galactose (R00955, EC 2.7.7.12). Catalysed by UDPglucose--hexose-1-phosphate uridylyltransferase: galT (RHODO2019_14790).

[Reaction sequence 6]
Step 1: UDP-glucose <=> UDP-alpha-D-galactose (R00291, EC 5.1.3.2). Catalysed by UDP-glucose 4-epimerase: RHODO2019_01685, galE (RHODO2019_09315), RHODO2019_15145, RHODO2019_15680, RHODO2019_18445.
Step 2: UDP-alpha-D-galactose <=> UDP-alpha-D-galactofuranose (R00505, EC 5.4.99.9). Catalysed by UDP-galactopyranose mutase: glf (RHODO2019_15720).

[Reaction sequence 7 (genes listed for only part of it)]
Step 1: UDP-glucose => UDP-glucuronate. UDP-glucose + H2O + 2 NAD+ <=> UDP-glucuronate + 2 NADH + 2 H+ (R00286, EC 1.1.1.22). Catalysed by UDPglucose 6-dehydrogenase: RHODO2019_00005.
Step 2: UDP-glucuronate => UDP-D-xylose. UDP-glucuronate <=> UDP-D-xylose + CO2 (R01384, EC 4.1.1.35). Catalysed by UDP-glucuronate decarboxylase: RHODO2019_00070.
Step 3: UDP-D-xylose <=> UDP-L-arabinose. Reaction R01473. No gene is listed for this step.

[Further reactions]
* UDP-N-acetyl-alpha-D-glucosamine <=> UDP-N-acetyl-D-mannosamine (R00420, EC 5.1.3.14). Catalysed by UDP-N-acetylglucosamine 2-epimerase (non-hydrolysing): wecB (RHODO2019_00210).
* D-Glucose 1-phosphate => ADP-glucose. ATP + D-Glucose 1-phosphate <=> Diphosphate + ADP-glucose (R00948, EC 2.7.7.27). Catalysed by glucose-1-phosphate adenylyltransferase: glgC (RHODO2019_12305).
* dTDP-6-deoxy-beta-L-talose <=> dTDP-L-rhamnose (R10279, EC 5.1.3.25). Catalysed by dTDP-L-rhamnose 4-epimerase: RHODO2019_17170.
* alpha-D-Glucose 6-phosphate <=> D-Fructose 6-phosphate (R13199, EC 5.3.1.9). Catalysed by glucose-6-phosphate isomerase: pgi (RHODO2019_01055).
* UDP-L-arabinose <=> UDP-L-arabinofuranose (R09009, EC 5.4.99.9). Catalysed by UDP-galactopyranose mutase: glf.
* D-Fructose => D-Fructose 6-phosphate. ATP + D-Fructose <=> ADP + D-Fructose 6-phosphate (R00760, EC 2.7.1.4). Catalysed by fructokinase: RHODO2019_13915.

The pathway described above: Biosynthesis of nucleotide sugars - Rhodococcus antarcticus
KEGG pathway rant01250
Class: Pathway map

[Modules complete in this genome]
* UDP-Glc biosynthesis, Glc => UDP-Glc (M00549)
* UDP-Gal biosynthesis, Gal => UDP-Gal (M00554)
* dTDP-L-Rha biosynthesis, Glc-1P => dTDP-L-Rha (M00793)
* UDP-GlcNAc biosynthesis, prokaryotes, Fru-6P => UDP-GlcNAc (M00909)
* UDP-MurNAc biosynthesis, Fru-6P => UDP-MurNAc (M00995)
* UDP-Galf biosynthesis, UDP-Glc => UDP-Galf (M01004)
* GDP-Man biosynthesis, Fru-6P => GDP-Man (M01000)
